Terpenoid backbone biosynthesis in an organism or community that the file does not name
Subsystem of ModelinRefCondition_btocophe_c (bgoli/cbmpy-dev), a genome-scale metabolic model of an organism or community that the file does not name. It holds 3 reactions.
The model file names no subsystems; reactions are grouped by the subsystem or pathway that their identifiers have in BiGG, VMH, KEGG or MetaCyc, so a group may be only a fragment of its pathway.

- NADPH + 2-C-methyl-D-erythritol 2,4-cyclodiphosphate → H2O + NADP+ + 1-hydroxy-2-methyl-2-(E)-butenyl 4-diphosphate in the cytosol. 2C-methyl-D-erythritol 2,4 cyclodiphosphate dehydratase, no gene assigned.
- H+ + NADPH + 1-hydroxy-2-methyl-2-(E)-butenyl 4-diphosphate → H2O + NADP+ + Isopentenyl diphosphate in the cytosol. 1-hydroxy-2-methyl-2-(E)-butenyl 4-diphosphate reductase (ipdp) (EC 1.17.1.2), no gene assigned.
- H+ + NADPH + 1-hydroxy-2-methyl-2-(E)-butenyl 4-diphosphate → H2O + NADP+ + Dimethylallyl diphosphate in the cytosol. 1-hydroxy-2-methyl-2-(E)-butenyl 4-diphosphate reductase (dmpp) (EC 1.17.1.2), no gene assigned.